A KEGG organism pathway
Organism: Lolium perenne (perennial ryegrass) (Eukaryotes > Plants > Monocots > Grass family)
Projected from a reference pathway through KEGG orthologs, so not all of it need apply to this organism.

Reaction sequence 1
(1) Pyruvate => (S)-2-Acetolactate. (S)-2-Acetolactate + CO2 <=> 2 Pyruvate (R00226, EC 2.2.1.6). Catalysed by acetolactate synthase I/II/III large subunit: 127343588; acetolactate synthase I/III small subunit: 127293974, 127307164.
(2) (S)-2-Acetolactate <=> 3-Hydroxy-3-methyl-2-oxobutanoic acid (R05071, EC 1.1.1.86). Catalysed by ketol-acid reductoisomerase: 127327757, 127343161.
(3) 3-Hydroxy-3-methyl-2-oxobutanoic acid => (R)-2,3-Dihydroxy-3-methylbutanoate. (R)-2,3-Dihydroxy-3-methylbutanoate + NADP+ <=> 3-Hydroxy-3-methyl-2-oxobutanoic acid + NADPH + H+ (R04440, EC 1.1.1.86). Catalysed by ketol-acid reductoisomerase: 127327757, 127343161.
- Alternative to steps 2-3: (S)-2-Acetolactate => (R)-2,3-Dihydroxy-3-methylbutanoate. (R)-2,3-Dihydroxy-3-methylbutanoate + NADP+ <=> (S)-2-Acetolactate + NADPH + H+ (R04439, EC 1.1.1.86). Catalysed by ketol-acid reductoisomerase: 127327757, 127343161.
(4) (R)-2,3-Dihydroxy-3-methylbutanoate => 3-Methyl-2-oxobutanoic acid. (R)-2,3-Dihydroxy-3-methylbutanoate <=> 3-Methyl-2-oxobutanoic acid + H2O (R04441, EC 4.2.1.9). Catalysed by dihydroxy-acid dehydratase: 127315686.
(5) 3-Methyl-2-oxobutanoic acid <=> L-Valine. L-Valine + 2-Oxoglutarate <=> 3-Methyl-2-oxobutanoic acid + L-Glutamate (R01214, EC 2.6.1.42). Catalysed by branched-chain amino acid aminotransferase: 127296318, 127299051, 127308473, 127321801, 127335970.
(6) New starting compound: 2-Oxobutanoate => (S)-2-Aceto-2-hydroxybutanoate. Pyruvate + 2-Oxobutanoate <=> (S)-2-Aceto-2-hydroxybutanoate + CO2 (R08648, EC 2.2.1.6). Catalysed by acetolactate synthase I/II/III large subunit: 127343588; acetolactate synthase I/III small subunit: 127293974, 127307164.
(7) (S)-2-Aceto-2-hydroxybutanoate <=> (R)-3-Hydroxy-3-methyl-2-oxopentanoate (R05069, EC 1.1.1.86). Catalysed by ketol-acid reductoisomerase: 127327757, 127343161.
(8) (R)-3-Hydroxy-3-methyl-2-oxopentanoate => (R)-2,3-Dihydroxy-3-methylpentanoate. (R)-2,3-Dihydroxy-3-methylpentanoate + NADP+ <=> (R)-3-Hydroxy-3-methyl-2-oxopentanoate + NADPH + H+ (R05068, EC 1.1.1.86). Catalysed by ketol-acid reductoisomerase: 127327757, 127343161.
(9) (R)-2,3-Dihydroxy-3-methylpentanoate => (S)-3-Methyl-2-oxopentanoic acid. (R)-2,3-Dihydroxy-3-methylpentanoate <=> (S)-3-Methyl-2-oxopentanoic acid + H2O (R05070, EC 4.2.1.9). Catalysed by dihydroxy-acid dehydratase: 127315686.
(10) (S)-3-Methyl-2-oxopentanoic acid <=> L-Isoleucine. L-Isoleucine + 2-Oxoglutarate <=> (S)-3-Methyl-2-oxopentanoic acid + L-Glutamate (R02199, EC 2.6.1.42). Catalysed by branched-chain amino acid aminotransferase: 127296318, 127299051, 127308473, 127321801, 127335970.

Reaction sequence 2
(1) Oxaloacetate + Acetyl-CoA => Citrate. Citrate + CoA <=> Acetyl-CoA + H2O + Oxaloacetate (R00351, EC 2.3.3.1). Catalysed by citrate synthase: 127307561, 127320773.
(2) Citrate => Isocitrate. Citrate <=> cis-Aconitate + H2O (R01325, EC 4.2.1.3). Catalysed by aconitate hydratase: 127314620, 127325714. Then: Isocitrate <=> cis-Aconitate + H2O (R01900, EC 4.2.1.3). Catalysed by aconitate hydratase: 127314620, 127325714. Alternatively: Citrate <=> Isocitrate (R01324, EC 4.2.1.3). Catalysed by aconitate hydratase: 127314620, 127325714.
(3) Isocitrate => 2-Oxoglutarate. Isocitrate + NADP+ <=> Oxalosuccinate + NADPH + H+ (R01899, EC 1.1.1.42). Catalysed by isocitrate dehydrogenase: 127335528, 127342214, 127343151. Then: Oxalosuccinate <=> 2-Oxoglutarate + CO2 (R00268, EC 1.1.1.42). Catalysed by isocitrate dehydrogenase: 127335528, 127342214, 127343151. Alternatively: Isocitrate + NADP+ <=> 2-Oxoglutarate + CO2 + NADPH + H+ (R00267, EC 1.1.1.42). Catalysed by isocitrate dehydrogenase: 127335528, 127342214, 127343151. Alternatively: Isocitrate + NAD+ <=> 2-Oxoglutarate + CO2 + NADH + H+ (R00709, EC 1.1.1.41). Catalysed by isocitrate dehydrogenase (NAD+): 127307326, 127323162, 127335267.

Reaction sequence 3
(1) L-Glutamate => N-Acetyl-L-glutamate. Acetyl-CoA + L-Glutamate <=> CoA + N-Acetyl-L-glutamate (R00259, EC 2.3.1.1). Catalysed by glutamate N-acetyltransferase / amino-acid N-acetyltransferase: 127295950; amino-acid N-acetyltransferase: 127326149, 127332852.
(2) N-Acetyl-L-glutamate => N-Acetyl-L-glutamate 5-phosphate. ATP + N-Acetyl-L-glutamate <=> ADP + N-Acetyl-L-glutamate 5-phosphate (R02649, EC 2.7.2.8). Catalysed by acetylglutamate kinase: 127335840.
(3) N-Acetyl-L-glutamate 5-phosphate => N-Acetyl-L-glutamate 5-semialdehyde. N-Acetyl-L-glutamate 5-semialdehyde + Orthophosphate + NADP+ <=> N-Acetyl-L-glutamate 5-phosphate + NADPH + H+ (R03443, EC 1.2.1.38). Catalysed by N-acetyl-gamma-glutamyl-phosphate reductase: 127293824, 127321163.
(4) N-Acetyl-L-glutamate 5-semialdehyde => N-Acetylornithine. N-Acetylornithine + 2-Oxoglutarate <=> N-Acetyl-L-glutamate 5-semialdehyde + L-Glutamate (R02283, EC 2.6.1.11). Catalysed by acetylornithine aminotransferase: 127345261, 127345271.
(5) N-Acetylornithine => L-Ornithine. N-Acetylornithine + H2O <=> Acetate + L-Ornithine (R00669, EC 3.5.1.14, 3.5.1.16). Catalysed by acetylornithine deacetylase: 127306611; aminoacylase: 127316802, 127317768. Alternatively: N-Acetylornithine + L-Glutamate <=> L-Ornithine + N-Acetyl-L-glutamate (R02282, EC 2.3.1.35). Catalysed by glutamate N-acetyltransferase / amino-acid N-acetyltransferase: 127295950.

Reaction sequence 4
(1) 3-Methyl-2-oxobutanoic acid + Acetyl-CoA => alpha-Isopropylmalate. alpha-Isopropylmalate + CoA <=> Acetyl-CoA + 3-Methyl-2-oxobutanoic acid + H2O (R01213, EC 2.3.3.13). Catalysed by 2-isopropylmalate synthase: 127302660.
(2) alpha-Isopropylmalate => (2R,3S)-3-Isopropylmalate. alpha-Isopropylmalate <=> 2-Isopropylmaleate + H2O (R03968, EC 4.2.1.33). Catalysed by 3-isopropylmalate/(R)-2-methylmalate dehydratase large subunit: 127308619; 3-isopropylmalate/(R)-2-methylmalate dehydratase small subunit: 127306823. Then: (2R,3S)-3-Isopropylmalate <=> 2-Isopropylmaleate + H2O (R04001, EC 4.2.1.33). Catalysed by 3-isopropylmalate/(R)-2-methylmalate dehydratase large subunit: 127308619; 3-isopropylmalate/(R)-2-methylmalate dehydratase small subunit: 127306823.
(3) (2R,3S)-3-Isopropylmalate => 4-Methyl-2-oxopentanoate. (2R,3S)-3-Isopropylmalate + NAD+ <=> (2S)-2-Isopropyl-3-oxosuccinate + NADH + H+ (R04426, EC 1.1.1.85). Catalysed by 3-isopropylmalate dehydrogenase: 127336645, 127340696. Then: 4-Methyl-2-oxopentanoate + CO2 <=> (2S)-2-Isopropyl-3-oxosuccinate (R01652). Non-enzymatic.

Reaction sequence 5 (genes listed for only part of it)
(1) Pyruvate => (R)-2-Methylmalate. Reaction R07399. No gene is listed for this step.
(2) (R)-2-Methylmalate => 2-Methylmaleate. (R)-2-Methylmalate <=> 2-Methylmaleate + H2O (R03896, EC 4.2.1.35). Catalysed by 3-isopropylmalate/(R)-2-methylmalate dehydratase large subunit: 127308619; 3-isopropylmalate/(R)-2-methylmalate dehydratase small subunit: 127306823.
(3) 2-Methylmaleate => D-erythro-3-Methylmalate. 2-Methylmaleate + H2O <=> D-erythro-3-Methylmalate (R03898, EC 4.2.1.35). Catalysed by 3-isopropylmalate/(R)-2-methylmalate dehydratase large subunit: 127308619; 3-isopropylmalate/(R)-2-methylmalate dehydratase small subunit: 127306823.
(4) D-erythro-3-Methylmalate => 2-Oxobutanoate. 2-Oxobutanoate + CO2 + NADH + H+ <=> D-erythro-3-Methylmalate + NAD+ (R00994, EC 1.1.1.85). Catalysed by 3-isopropylmalate dehydrogenase: 127336645, 127340696.

Further reactions
- L-Aspartate => 4-Phospho-L-aspartate. ATP + L-Aspartate <=> ADP + 4-Phospho-L-aspartate (R00480, EC 2.7.2.4). Catalysed by aspartate kinase: 127291770, 127291776, 127345479.
- 4-Phospho-L-aspartate => L-Aspartate 4-semialdehyde. L-Aspartate 4-semialdehyde + Orthophosphate + NADP+ <=> 4-Phospho-L-aspartate + NADPH + H+ (R02291, EC 1.2.1.11). Catalysed by aspartate-semialdehyde dehydrogenase: 127292734.
- 2-Oxoglutarate <=> L-Glutamate. L-Alanine + 2-Oxoglutarate <=> Pyruvate + L-Glutamate (R00258, EC 2.6.1.2). Catalysed by alanine transaminase: 127298141, 127301474, 127304767, 127304778, 127332663; glutamate--glyoxylate aminotransferase: 127334108.
- Links 2-Oxoglutarate + L-Phenylalanine and L-Glutamate + Phenylpyruvate. L-Phenylalanine + 2-Oxoglutarate <=> Phenylpyruvate + L-Glutamate (R00694, EC 2.6.1.1). Catalysed by aspartate aminotransferase, chloroplastic: 127305154; aspartate aminotransferase, cytoplasmic: 127343967; aspartate aminotransferase, mitochondrial: 127314098, 127321011.
- Links 2-Oxoglutarate + L-Tyrosine and L-Glutamate + 3-(4-Hydroxyphenyl)pyruvate. L-Tyrosine + 2-Oxoglutarate <=> 3-(4-Hydroxyphenyl)pyruvate + L-Glutamate (R00734, EC 2.6.1.1). Catalysed by aspartate aminotransferase, chloroplastic: 127305154; aspartate aminotransferase, cytoplasmic: 127343967; aspartate aminotransferase, mitochondrial: 127314098, 127321011.
- 2-Oxoglutarate => Succinyl-CoA. 2-Oxoglutarate + CoA + NAD+ <=> Succinyl-CoA + CO2 + NADH + H+ (R08549, EC 1.2.1.105). Catalysed by 2-oxoglutarate dehydrogenase E1 component: 127331311, 127334300; dihydrolipoyl dehydrogenase: 127291795, 127292417, 127326972, 127327076; 2-oxoglutarate dehydrogenase E2 component (dihydrolipoamide succinyltransferase): 127293788, 127331040.
- 2-Oxoadipate => Glutaryl-CoA. 2-Oxoadipate + CoA + NAD+ <=> Glutaryl-CoA + CO2 + NADH + H+ (R01933, EC 1.2.1.-). Catalysed by dihydrolipoyl dehydrogenase: 127291795, 127292417, 127326972, 127327076; 2-oxoglutarate dehydrogenase E2 component (dihydrolipoamide succinyltransferase): 127293788, 127331040.
- Pyruvate => Acetyl-CoA. Pyruvate + CoA + NAD+ <=> Acetyl-CoA + CO2 + NADH + H+ (R00209, EC 1.2.1.104). Catalysed by pyruvate dehydrogenase E1 component subunit alpha: 127305129, 127306173, 127317433, 127330898; pyruvate dehydrogenase E1 component subunit beta: 127293695, 127298548, 127302354, 127316572; dihydrolipoyl dehydrogenase: 127291795, 127292417, 127326972, 127327076; pyruvate dehydrogenase E2 component (dihydrolipoyllysine-residue acetyltransferase): 127299644, 127301325, 127301735, 127308977, 127311683, 127314779.
- 3-Methyl-2-oxobutanoic acid => 2-Methylpropanoyl-CoA. 3-Methyl-2-oxobutanoic acid + CoA + NAD+ <=> 2-Methylpropanoyl-CoA + CO2 + NADH + H+ (R01210, EC 1.2.1.25). Catalysed by 2-oxoisovalerate dehydrogenase E1 component subunit alpha: 127299632, 127299633; 2-oxoisovalerate dehydrogenase E1 component subunit beta: 127323480; dihydrolipoyl dehydrogenase: 127291795, 127292417, 127326972, 127327076; 2-oxoisovalerate dehydrogenase E2 component (dihydrolipoyl transacylase): 127293461.
- 2-Oxobutanoate <=> (S)-2-Aminobutanoate. (S)-2-Aminobutanoate + 2-Oxoglutarate <=> 2-Oxobutanoate + L-Glutamate (R10991, EC 2.6.1.42). Catalysed by branched-chain amino acid aminotransferase: 127296318, 127299051, 127308473, 127321801, 127335970.
- 2-Oxobutanoate <=> (S)-2-Aminobutanoate. L-Alanine + 2-Oxobutanoate <=> Pyruvate + (S)-2-Aminobutanoate (R10992, EC 2.6.1.44). Catalysed by alanine-glyoxylate transaminase / (R)-3-amino-2-methylpropionate-pyruvate transaminase: 127296920, 127319278, 127331565.
- (S)-3-Methyl-2-oxopentanoic acid => (S)-2-Methylbutanoyl-CoA. (S)-3-Methyl-2-oxopentanoic acid + CoA + NAD+ <=> (S)-2-Methylbutanoyl-CoA + CO2 + NADH + H+ (R03171, EC 1.2.1.25). Catalysed by 2-oxoisovalerate dehydrogenase E1 component subunit alpha: 127299632, 127299633; 2-oxoisovalerate dehydrogenase E1 component subunit beta: 127323480; dihydrolipoyl dehydrogenase: 127291795, 127292417, 127326972, 127327076; 2-oxoisovalerate dehydrogenase E2 component (dihydrolipoyl transacylase): 127293461.
- Oxaloacetate <=> L-Aspartate. L-Aspartate + 2-Oxoglutarate <=> Oxaloacetate + L-Glutamate (R00355, EC 2.6.1.1). Catalysed by aspartate aminotransferase, chloroplastic: 127305154; aspartate aminotransferase, cytoplasmic: 127343967; aspartate aminotransferase, mitochondrial: 127314098, 127321011.
- alpha-Isopropylmalate => (2R,3S)-3-Isopropylmalate. (2R,3S)-3-Isopropylmalate <=> alpha-Isopropylmalate (R10170, EC 4.2.1.33). Catalysed by 3-isopropylmalate/(R)-2-methylmalate dehydratase large subunit: 127308619; 3-isopropylmalate/(R)-2-methylmalate dehydratase small subunit: 127306823.
- (2R,3S)-3-Isopropylmalate => 4-Methyl-2-oxopentanoate. (2R,3S)-3-Isopropylmalate + NAD+ <=> 4-Methyl-2-oxopentanoate + CO2 + NADH + H+ (R10052, EC 1.1.1.85). Catalysed by 3-isopropylmalate dehydrogenase: 127336645, 127340696.
- 4-Methyl-2-oxopentanoate <=> L-Leucine. L-Leucine + 2-Oxoglutarate <=> 4-Methyl-2-oxopentanoate + L-Glutamate (R01090, EC 2.6.1.42). Catalysed by branched-chain amino acid aminotransferase: 127296318, 127299051, 127308473, 127321801, 127335970.
- 4-Methyl-2-oxopentanoate => 3-Methylbutanoyl-CoA. 4-Methyl-2-oxopentanoate + CoA + NAD+ <=> 3-Methylbutanoyl-CoA + CO2 + NADH + H+ (R01651, EC 1.2.1.25). Catalysed by 2-oxoisovalerate dehydrogenase E1 component subunit alpha: 127299632, 127299633; 2-oxoisovalerate dehydrogenase E1 component subunit beta: 127323480; dihydrolipoyl dehydrogenase: 127291795, 127292417, 127326972, 127327076; 2-oxoisovalerate dehydrogenase E2 component (dihydrolipoyl transacylase): 127293461.
- L-Alanine <=> Pyruvate. L-Alanine + Glyoxylate <=> Pyruvate + Glycine (R00369, EC 2.6.1.44). Catalysed by alanine-glyoxylate transaminase / (R)-3-amino-2-methylpropionate-pyruvate transaminase: 127296920, 127319278, 127331565; alanine-glyoxylate transaminase / serine-glyoxylate transaminase / serine-pyruvate transaminase: 127316893; glutamate--glyoxylate aminotransferase: 127334108.
- 2-(2'-Methylthio)ethylmalic acid <=> 3-(2'-Methylthio)ethylmalic acid (R08620, EC 4.2.1.170). Catalysed by 3-isopropylmalate/(R)-2-methylmalate dehydratase large subunit: 127308619.
- Links 2-Oxo-5-methylthiopentanoic acid and Homomethionine. 2-Oxo-5-methylthiopentanoic acid + L-Amino acid <=> Homomethionine + 2-Oxo acid (R08622, EC 2.6.1.-). Catalysed by branched-chain amino acid aminotransferase: 127296318, 127299051, 127308473, 127321801, 127335970.
- 2-(3'-Methylthio)propylmalic acid <=> 3-(3'-Methylthio)propylmalic acid (R08624, EC 4.2.1.170). Catalysed by 3-isopropylmalate/(R)-2-methylmalate dehydratase large subunit: 127308619.
- Links 2-Oxo-6-methylthiohexanoic acid and Dihomomethionine. 2-Oxo-6-methylthiohexanoic acid + L-Amino acid <=> Dihomomethionine + 2-Oxo acid (R08626, EC 2.6.1.-). Catalysed by branched-chain amino acid aminotransferase: 127296318, 127299051, 127308473, 127321801, 127335970.
- 2-(4'-Methylthio)butylmalic acid <=> 3-(4'-Methylthio)butylmalic acid (R08628, EC 4.2.1.170). Catalysed by 3-isopropylmalate/(R)-2-methylmalate dehydratase large subunit: 127308619.
- 2-(5'-Methylthio)pentylmalic acid <=> 3-(5'-Methylthio)pentylmalic acid (R08634, EC 4.2.1.170). Catalysed by 3-isopropylmalate/(R)-2-methylmalate dehydratase large subunit: 127308619.
- 2-(6'-Methylthio)hexylmalic acid <=> 3-(6'-Methylthio)hexylmalic acid (R08641, EC 4.2.1.170). Catalysed by 3-isopropylmalate/(R)-2-methylmalate dehydratase large subunit: 127308619.
- 2-(7'-Methylthio)heptylmalic acid <=> 3-(7'-Methylthio)heptylmalic acid (R08645, EC 4.2.1.170). Catalysed by 3-isopropylmalate/(R)-2-methylmalate dehydratase large subunit: 127308619.
- L-Tyrosine => (E)-4-Hydroxyphenylacetaldoxime. L-Tyrosine + 2 Oxygen + 2 [Reduced NADPH---hemoprotein reductase] <=> (E)-4-Hydroxyphenylacetaldehyde oxime + 2 [Oxidized NADPH---hemoprotein reductase] + 3 H2O + CO2 (R10671, EC 1.14.14.36). Catalysed by tyrosine N-monooxygenase: 127306207, 127309770, 127338618, 127338620, 127344010, 127344055, 127344577.

The pathway described above: 2-Oxocarboxylic acid metabolism - Lolium perenne (perennial ryegrass)
KEGG pathway lper01210
Class: Pathway map

2-Oxocarboxylic acids, also called 2-oxo acids and alpha-keto acids, are the most elementary set of metabolites that includes pyruvate (2-oxopropanoate), 2-oxobutanoate, oxaloacetate (2-oxosuccinate) and 2-oxoglutarate. This diagram illustrates the architecture of chain extension and modification reaction modules for 2-oxocarboxylic acids. The chain extension module RM001 is a tricarboxylic pathway where acetyl-CoA derived carbon is used to extend the chain length by one. The chain modification modules RM002 (including RM032) and RM033, together with a reductive amination step (RC00006 or RC00036), generate basic and branched-chain amino acids, respectively. The modification module RM030 is used in the biosynthesis of glucosinolates, a class of plant secondary metabolites, for conversion to oxime followed by addition of thio-glucose moiety. Furthermore, the chain extension from 2-oxoadipate to 2-oxosuberate is followed by coenzyme B biosynthesis in methonogenic archaea.

Modules complete in this genome
- Valine/isoleucine biosynthesis, pyruvate => valine / 2-oxobutanoate => isoleucine (M00019)
- Ornithine biosynthesis, glutamate => ornithine (M00028)
- Citrate cycle, first carbon oxidation, oxaloacetate => 2-oxoglutarate (M00010)
- Citrate cycle, second carbon oxidation, 2-oxoglutarate => oxaloacetate (M00011)
- Leucine biosynthesis, 2-oxoisovalerate => 2-oxoisocaproate (M00432)
- Pyruvate oxidation, pyruvate => acetyl-CoA (M00307)

Related pathways
- Citrate cycle (TCA cycle); Arginine biosynthesis; Alanine, aspartate and glutamate metabolism; Glycine, serine and threonine metabolism; Cysteine and methionine metabolism; Valine, leucine and isoleucine biosynthesis; Lysine biosynthesis; Lysine degradation; Pyruvate metabolism; Propanoate metabolism; Glucosinolate biosynthesis
